Pathway: Glutathione metabolism - Flavobacterium psychrophilum Z2
KEGG pathway fpsz00480
Organism: Flavobacterium psychrophilum Z2 (Prokaryotes > Bacteria > Bacteroidota > Flavobacterium)
Genes are placed on KEGG's reference pathway by orthology. The organism may not use every step.
Class: Metabolism > Metabolism of other amino acids

[Reactions]
- Glutathione => Glutathione disulfide. Hydrogen peroxide + 2 Glutathione <=> Glutathione disulfide + 2 H2O (R00274, EC 1.11.1.9). Catalysed by glutathione peroxidase: AMR72_01415.
- Cys-Gly => Glycine + L-Cysteine. Cys-Gly + H2O <=> L-Cysteine + Glycine (R00899, EC 3.4.11.2, 3.4.13.-). Catalysed by aminopeptidase N: AMR72_18050; dipeptidase D: AMR72_15735.
- R-S-Cysteinylglycine => S-Substituted L-cysteine + Glycine. R-S-Cysteinylglycine + H2O <=> S-Substituted L-cysteine + Glycine (R04951, EC 3.4.11.2, 3.4.13.-). Catalysed by aminopeptidase N: AMR72_18050; dipeptidase D: AMR72_15735.
- NADP+ => NADPH. Isocitrate + NADP+ <=> 2-Oxoglutarate + CO2 + NADPH + H+ (R00267, EC 1.1.1.42). Catalysed by isocitrate dehydrogenase: AMR72_04360.
- Putrescine => Spermidine. S-Adenosylmethioninamine + Putrescine <=> 5'-Methylthioadenosine + Spermidine (R01920, EC 2.5.1.16). Catalysed by spermidine synthase: AMR72_00930.
- Cadaverine => Aminopropylcadaverine. S-Adenosylmethioninamine + Cadaverine <=> 5'-Methylthioadenosine + Aminopropylcadaverine (R08359, EC 2.5.1.16). Catalysed by spermidine synthase: AMR72_00930.
